4-oxopentanoate degradation in an organism or community that the file does not name
Subsystem of GCA_013009555.1 (dienerlab/2026_strain_course), a genome-scale metabolic model of an organism or community that the file does not name. It holds 10 reactions and 3 genes.

1. Butanoate:CoA ligase (AMP-forming) (rxn00873_c0), EC 6.2.1.2, 6.2.1.3
   ATP + CoA + Butyrate -> H+ + AMP + PPi + Butyryl-CoA  (cytosol)
   Genes: CP046176_1_1600 or CP046176_1_345

2. (3R)-3-Hydroxyacyl-CoA:NADP+ oxidoreductase (rxn06038_c0), EC 1.1.1.36
   NADP + (R)-3-Hydroxyacyl-CoA <-> H+ + NADPH + 3-Oxoacyl-CoA  (cytosol)
   Genes: CP046176_1_703

3. 3_Hydroxybutyryl_CoA_reductase (rxn11381_c0), EC 1.1.1.36
   NAD + M_3_Hydroxybutyryl_CoA <-> 2 H+ + NADH + Acetoacetyl-CoA  (cytosol)
   Genes: CP046176_1_703

4. (R)-3-Hydroxybutanoyl-CoA:NADP+ oxidoreductase (rxn01453_c0), EC 1.1.1.36
   H+ + NADPH + Acetoacetyl-CoA -> NADP + (R)-3-Hydroxybutanoyl-CoA  (cytosol)
   Genes: CP046176_1_703

5. (S)-3-Hydroxybutanoyl-CoA:NADP+ oxidoreductase (rxn03861_c0), EC 1.1.1.36
   2 H+ + NADPH + Acetoacetyl-CoA -> NADP + 3-Hydroxybutanoyl-CoA  (cytosol)
   Genes: CP046176_1_703

6. (3R)-3-Hydroxyacyl-CoA:NADP+ oxidoreductase (rxn12767_c0), EC 1.1.1.36
   H+ + NADPH + 3-Oxodecanoyl-CoA <-> NADP + (R)-Hydroxydecanoyl-CoA  (cytosol)
   Genes: CP046176_1_703

7. (R)-Hydroxyacyl-CoA:NADP oxidoreductase (rxn12768_c0), EC 1.1.1.36
   H+ + NADPH + 3-Oxododecanoyl-CoA <-> NADP + (R)-3-Hydroxydodecanoyl-CoA  (cytosol)
   Genes: CP046176_1_703

8. (3R)-3-Hydroxyacyl-CoA:NADP+ oxidoreductase (rxn12769_c0), EC 1.1.1.36
   H+ + NADPH + 3-Oxotetradecanoyl-CoA <-> NADP + (R)-3-hydroxytetradecanoyl-coa  (cytosol)
   Genes: CP046176_1_703

9. (3R)-3-Hydroxyacyl-CoA:NADP+ oxidoreductase (rxn12770_c0), EC 1.1.1.36
   H+ + NADPH + 3-Oxohexanoyl-CoA <-> NADP + (R)-Hydroxyhexanoyl-CoA  (cytosol)
   Genes: CP046176_1_703

10. (3R)-3-Hydroxyacyl-CoA:NADP+ oxidoreductase (rxn12771_c0), EC 1.1.1.36
   H+ + NADPH + 3-Oxooctanoyl-CoA <-> NADP + (R)-Hydroxyoctanoyl-CoA  (cytosol)
   Genes: CP046176_1_703